# Biosynthesis of amino acids - Acinetobacter lwoffii
KEGG pathway alw01230
Organism: Acinetobacter lwoffii (Prokaryotes > Bacteria > other Gammaproteobacteria > Acinetobacter)
The steps and any description are KEGG's general ones. This genome's genes are matched to them by orthology.
Class: Pathway map

[Valine/isoleucine biosynthesis, pyruvate => valine / 2-oxobutanoate => isoleucine (module M00019, complete in this genome)]
Step 1: Pyruvate => (S)-2-Acetolactate. (S)-2-Acetolactate + CO2 <=> 2 Pyruvate (R00226, EC 2.2.1.6). Catalysed by acetolactate synthase I/II/III large subunit: FOB21_12335; acetolactate synthase I/III small subunit: ilvN (FOB21_12340).
Step 2: (S)-2-Acetolactate <=> 3-Hydroxy-3-methyl-2-oxobutanoic acid (R05071, EC 1.1.1.86). Catalysed by ketol-acid reductoisomerase: ilvC (FOB21_12345).
Step 3: 3-Hydroxy-3-methyl-2-oxobutanoic acid => (R)-2,3-Dihydroxy-3-methylbutanoate. (R)-2,3-Dihydroxy-3-methylbutanoate + NADP+ <=> 3-Hydroxy-3-methyl-2-oxobutanoic acid + NADPH + H+ (R04440, EC 1.1.1.86). Catalysed by ketol-acid reductoisomerase: ilvC.
* Alternative to steps 2-3: (S)-2-Acetolactate => (R)-2,3-Dihydroxy-3-methylbutanoate. (R)-2,3-Dihydroxy-3-methylbutanoate + NADP+ <=> (S)-2-Acetolactate + NADPH + H+ (R04439, EC 1.1.1.86). Catalysed by ketol-acid reductoisomerase: ilvC.
Step 4: (R)-2,3-Dihydroxy-3-methylbutanoate => 3-Methyl-2-oxobutanoic acid. (R)-2,3-Dihydroxy-3-methylbutanoate <=> 3-Methyl-2-oxobutanoic acid + H2O (R04441, EC 4.2.1.9). Catalysed by dihydroxy-acid dehydratase: ilvD (FOB21_09745), ilvD (FOB21_09770).
Step 5: 3-Methyl-2-oxobutanoic acid <=> L-Valine. L-Valine + 2-Oxoglutarate <=> 3-Methyl-2-oxobutanoic acid + L-Glutamate (R01214, EC 2.6.1.42). Catalysed by branched-chain amino acid aminotransferase: FOB21_12500.
Step 6: New starting compound: 2-Oxobutanoate => (S)-2-Aceto-2-hydroxybutanoate. Pyruvate + 2-Oxobutanoate <=> (S)-2-Aceto-2-hydroxybutanoate + CO2 (R08648, EC 2.2.1.6). Catalysed by acetolactate synthase I/II/III large subunit: FOB21_12335; acetolactate synthase I/III small subunit: ilvN.
Step 7: (S)-2-Aceto-2-hydroxybutanoate <=> (R)-3-Hydroxy-3-methyl-2-oxopentanoate (R05069, EC 1.1.1.86). Catalysed by ketol-acid reductoisomerase: ilvC.
Step 8: (R)-3-Hydroxy-3-methyl-2-oxopentanoate => (R)-2,3-Dihydroxy-3-methylpentanoate. (R)-2,3-Dihydroxy-3-methylpentanoate + NADP+ <=> (R)-3-Hydroxy-3-methyl-2-oxopentanoate + NADPH + H+ (R05068, EC 1.1.1.86). Catalysed by ketol-acid reductoisomerase: ilvC.
Step 9: (R)-2,3-Dihydroxy-3-methylpentanoate => (S)-3-Methyl-2-oxopentanoic acid. (R)-2,3-Dihydroxy-3-methylpentanoate <=> (S)-3-Methyl-2-oxopentanoic acid + H2O (R05070, EC 4.2.1.9). Catalysed by dihydroxy-acid dehydratase: ilvD.
Step 10: (S)-3-Methyl-2-oxopentanoic acid <=> L-Isoleucine. L-Isoleucine + 2-Oxoglutarate <=> (S)-3-Methyl-2-oxopentanoic acid + L-Glutamate (R02199, EC 2.6.1.42). Catalysed by branched-chain amino acid aminotransferase: FOB21_12500.

[Lysine biosynthesis, succinyl-DAP pathway, aspartate => lysine (module M00016, complete in this genome)]
Step 1: L-Aspartate => 4-Phospho-L-aspartate. ATP + L-Aspartate <=> ADP + 4-Phospho-L-aspartate (R00480, EC 2.7.2.4). Catalysed by aspartate kinase: FOB21_03995.
Step 2: 4-Phospho-L-aspartate => L-Aspartate 4-semialdehyde. L-Aspartate 4-semialdehyde + Orthophosphate + NADP+ <=> 4-Phospho-L-aspartate + NADPH + H+ (R02291, EC 1.2.1.11). Catalysed by aspartate-semialdehyde dehydrogenase: asd (FOB21_11910).
Step 3: L-Aspartate 4-semialdehyde => (2S,4S)-4-Hydroxy-2,3,4,5-tetrahydrodipicolinate. L-Aspartate 4-semialdehyde + Pyruvate <=> (2S,4S)-4-Hydroxy-2,3,4,5-tetrahydrodipicolinate + H2O (R10147, EC 4.3.3.7). Catalysed by 4-hydroxy-tetrahydrodipicolinate synthase: FOB21_10310.
Step 4: (2S,4S)-4-Hydroxy-2,3,4,5-tetrahydrodipicolinate => 2,3,4,5-Tetrahydrodipicolinate. 2,3,4,5-Tetrahydrodipicolinate + NAD+ + H2O <=> (2S,4S)-4-Hydroxy-2,3,4,5-tetrahydrodipicolinate + NADH + H+ (R04198, EC 1.17.1.8). Catalysed by 4-hydroxy-tetrahydrodipicolinate reductase: dapB (FOB21_09650). Alternatively: 2,3,4,5-Tetrahydrodipicolinate + NADP+ + H2O <=> (2S,4S)-4-Hydroxy-2,3,4,5-tetrahydrodipicolinate + NADPH + H+ (R04199, EC 1.17.1.8). Catalysed by 4-hydroxy-tetrahydrodipicolinate reductase: dapB.
Step 5: 2,3,4,5-Tetrahydrodipicolinate => N-Succinyl-2-L-amino-6-oxoheptanedioate. Succinyl-CoA + 2,3,4,5-Tetrahydrodipicolinate + H2O <=> CoA + N-Succinyl-2-L-amino-6-oxoheptanedioate (R04365, EC 2.3.1.117). Catalysed by 2,3,4,5-tetrahydropyridine-2,6-dicarboxylate N-succinyltransferase: dapD (FOB21_04860).
Step 6: N-Succinyl-2-L-amino-6-oxoheptanedioate => N-Succinyl-LL-2,6-diaminoheptanedioate. N-Succinyl-LL-2,6-diaminoheptanedioate + 2-Oxoglutarate <=> N-Succinyl-2-L-amino-6-oxoheptanedioate + L-Glutamate (R04475, EC 2.6.1.17). Catalysed by acetylornithine/N-succinyldiaminopimelate aminotransferase: FOB21_15510; N-succinyldiaminopimelate aminotransferase: dapC (FOB21_03865).
Step 7: N-Succinyl-LL-2,6-diaminoheptanedioate => LL-2,6-Diaminoheptanedioate. N-Succinyl-LL-2,6-diaminoheptanedioate + H2O <=> Succinate + LL-2,6-Diaminoheptanedioate (R02734, EC 3.5.1.18). Catalysed by succinyl-diaminopimelate desuccinylase: dapE (FOB21_06005).
Step 8: LL-2,6-Diaminoheptanedioate <=> meso-2,6-Diaminoheptanedioate (R02735, EC 5.1.1.7). Catalysed by diaminopimelate epimerase: dapF (FOB21_05225).
Step 9: meso-2,6-Diaminoheptanedioate => L-Lysine. meso-2,6-Diaminoheptanedioate <=> L-Lysine + CO2 (R00451, EC 4.1.1.20). Catalysed by diaminopimelate decarboxylase: lysA (FOB21_05230).

[Shikimate pathway, phosphoenolpyruvate + erythrose-4P => chorismate (module M00022, complete in this genome)]
Step 1: Phosphoenolpyruvate + D-Erythrose 4-phosphate => 2-Dehydro-3-deoxy-D-arabino-heptonate 7-phosphate. Phosphoenolpyruvate + D-Erythrose 4-phosphate + H2O <=> 2-Dehydro-3-deoxy-D-arabino-heptonate 7-phosphate + Orthophosphate (R01826, EC 2.5.1.54). Catalysed by 3-deoxy-7-phosphoheptulonate synthase: FOB21_02090, FOB21_02220.
Step 2: 2-Dehydro-3-deoxy-D-arabino-heptonate 7-phosphate => 3-Dehydroquinate. 2-Dehydro-3-deoxy-D-arabino-heptonate 7-phosphate <=> 3-Dehydroquinate + Orthophosphate (R03083, EC 4.2.3.4). Catalysed by 3-dehydroquinate synthase: aroB (FOB21_08050).
Step 3: 3-Dehydroquinate => 3-Dehydroshikimate. 3-Dehydroquinate <=> 3-Dehydroshikimate + H2O (R03084, EC 4.2.1.10). Catalysed by 3-dehydroquinate dehydratase II: aroQ (FOB21_01195).
Step 4: 3-Dehydroshikimate => Shikimate. Shikimate + NADP+ <=> 3-Dehydroshikimate + NADPH + H+ (R02413, EC 1.1.1.25). Catalysed by shikimate dehydrogenase: aroE (FOB21_07705).
Step 5: Shikimate => Shikimate 3-phosphate. ATP + Shikimate <=> ADP + Shikimate 3-phosphate (R02412, EC 2.7.1.71). Catalysed by shikimate kinase: aroK (FOB21_08055).
Step 6: Shikimate 3-phosphate => 5-O-(1-Carboxyvinyl)-3-phosphoshikimate. Phosphoenolpyruvate + Shikimate 3-phosphate <=> Orthophosphate + 5-O-(1-Carboxyvinyl)-3-phosphoshikimate (R03460, EC 2.5.1.19). Catalysed by cyclohexadieny/prephenate dehydrogenase / 3-phosphoshikimate 1-carboxyvinyltransferase: FOB21_04055.
Step 7: 5-O-(1-Carboxyvinyl)-3-phosphoshikimate => Chorismate. 5-O-(1-Carboxyvinyl)-3-phosphoshikimate <=> Chorismate + Orthophosphate (R01714, EC 4.2.3.5). Catalysed by chorismate synthase: aroC (FOB21_02255).

[Histidine biosynthesis, PRPP => histidine (module M00026, complete in this genome)]
Step 1: 5-Phospho-alpha-D-ribose 1-diphosphate => 1-(5-Phospho-D-ribosyl)-ATP. 1-(5-Phospho-D-ribosyl)-ATP + Diphosphate <=> ATP + 5-Phospho-alpha-D-ribose 1-diphosphate (R01071, EC 2.4.2.17). Catalysed by ATP phosphoribosyltransferase: FOB21_12880; ATP phosphoribosyltransferase regulatory subunit: FOB21_03960.
Step 2: 1-(5-Phospho-D-ribosyl)-ATP => Phosphoribosyl-AMP. 1-(5-Phospho-D-ribosyl)-ATP + H2O <=> Phosphoribosyl-AMP + Diphosphate (R04035, EC 3.6.1.31). Catalysed by phosphoribosyl-AMP cyclohydrolase / phosphoribosyl-ATP pyrophosphohydrolase: FOB21_08185.
Step 3: Phosphoribosyl-AMP => 5-(5-Phospho-D-ribosylaminoformimino)-1-(5-phosphoribosyl)-imidazole-4-carboxamide. Phosphoribosyl-AMP + H2O <=> 5-(5-Phospho-D-ribosylaminoformimino)-1-(5-phosphoribosyl)-imidazole-4-carboxamide (R04037, EC 3.5.4.19). Catalysed by phosphoribosyl-AMP cyclohydrolase / phosphoribosyl-ATP pyrophosphohydrolase: FOB21_08185.
Step 4: 5-(5-Phospho-D-ribosylaminoformimino)-1-(5-phosphoribosyl)-imidazole-4-carboxamide <=> N-(5'-Phospho-D-1'-ribulosylformimino)-5-amino-1-(5''-phospho-D-ribosyl)-4-imidazolecarboxamide (R04640, EC 5.3.1.16). Catalysed by phosphoribosylformimino-5-aminoimidazole carboxamide ribotide isomerase: hisA (FOB21_11040).
Step 5: N-(5'-Phospho-D-1'-ribulosylformimino)-5-amino-1-(5''-phospho-D-ribosyl)-4-imidazolecarboxamide => D-erythro-1-(Imidazol-4-yl)glycerol 3-phosphate. N-(5'-Phospho-D-1'-ribulosylformimino)-5-amino-1-(5''-phospho-D-ribosyl)-4-imidazolecarboxamide + L-Glutamine <=> D-erythro-1-(Imidazol-4-yl)glycerol 3-phosphate + 1-(5'-Phosphoribosyl)-5-amino-4-imidazolecarboxamide + L-Glutamate (R04558, EC 4.3.2.10). Catalysed by imidazole glycerol-phosphate synthase subunit HisF: hisF (FOB21_11015); imidazole glycerol-phosphate synthase subunit HisH: hisH (FOB21_11055).
Step 6: D-erythro-1-(Imidazol-4-yl)glycerol 3-phosphate => 3-(Imidazol-4-yl)-2-oxopropyl phosphate. D-erythro-1-(Imidazol-4-yl)glycerol 3-phosphate <=> 3-(Imidazol-4-yl)-2-oxopropyl phosphate + H2O (R03457, EC 4.2.1.19). Catalysed by imidazoleglycerol-phosphate dehydratase: hisB (FOB21_11060).
Step 7: 3-(Imidazol-4-yl)-2-oxopropyl phosphate => L-Histidinol phosphate. L-Histidinol phosphate + 2-Oxoglutarate <=> 3-(Imidazol-4-yl)-2-oxopropyl phosphate + L-Glutamate (R03243, EC 2.6.1.9). Catalysed by histidinol-phosphate aminotransferase: FOB21_04060, FOB21_12890.
Step 8: L-Histidinol phosphate => L-Histidinol. Reaction R03013. No gene is listed for this step.
Step 9: L-Histidinol => L-Histidinal. L-Histidinol + NAD+ <=> L-Histidinal + NADH + H+ (R03012, EC 1.1.1.23). Catalysed by histidinol dehydrogenase: hisD (FOB21_12885).
Step 10: L-Histidinal => L-Histidine. L-Histidinal + H2O + NAD+ <=> L-Histidine + NADH + H+ (R01163, EC 1.1.1.23). Catalysed by histidinol dehydrogenase: hisD.

[Tryptophan biosynthesis, chorismate => tryptophan (module M00023, complete in this genome)]
Step 1: Chorismate => Anthranilate. Chorismate + Ammonia <=> Anthranilate + Pyruvate + H2O (R00985, EC 4.1.3.27). Catalysed by anthranilate synthase component I: FOB21_11235; anthranilate synthase component II: FOB21_15005. Alternatively: Chorismate + L-Glutamine <=> Anthranilate + Pyruvate + L-Glutamate (R00986, EC 4.1.3.27). Catalysed by anthranilate synthase component I: FOB21_11235; anthranilate synthase component II: FOB21_15005.
Step 2: Anthranilate => N-(5-Phospho-D-ribosyl)anthranilate. N-(5-Phospho-D-ribosyl)anthranilate + Diphosphate <=> Anthranilate + 5-Phospho-alpha-D-ribose 1-diphosphate (R01073, EC 2.4.2.18). Catalysed by anthranilate phosphoribosyltransferase: trpD (FOB21_15000).
Step 3: N-(5-Phospho-D-ribosyl)anthranilate <=> 1-(2-Carboxyphenylamino)-1-deoxy-D-ribulose 5-phosphate (R03509, EC 5.3.1.24). Catalysed by phosphoribosylanthranilate isomerase: FOB21_12645.
Step 4: 1-(2-Carboxyphenylamino)-1-deoxy-D-ribulose 5-phosphate => Indoleglycerol phosphate. 1-(2-Carboxyphenylamino)-1-deoxy-D-ribulose 5-phosphate <=> Indoleglycerol phosphate + CO2 + H2O (R03508, EC 4.1.1.48). Catalysed by indole-3-glycerol phosphate synthase: trpC (FOB21_14995).
Step 5: Indoleglycerol phosphate => L-Tryptophan. L-Serine + Indoleglycerol phosphate <=> L-Tryptophan + D-Glyceraldehyde 3-phosphate + H2O (R02722, EC 4.2.1.20). Catalysed by tryptophan synthase alpha chain: FOB21_06845; tryptophan synthase beta chain: trpB (FOB21_02380), trpB (FOB21_12650).

[Threonine biosynthesis, aspartate => homoserine => threonine (module M00018, complete in this genome)]
Step 1: L-Aspartate => 4-Phospho-L-aspartate. Reaction R00480 (FOB21_03995), as in step 1 of module M00016.
Step 2: 4-Phospho-L-aspartate => L-Aspartate 4-semialdehyde. Reaction R02291 (asd), as in step 2 of module M00016.
Step 3: L-Aspartate 4-semialdehyde => L-Homoserine. L-Homoserine + NAD+ <=> L-Aspartate 4-semialdehyde + NADH + H+ (R01773, EC 1.1.1.3). Catalysed by homoserine dehydrogenase: FOB21_08435. Alternatively: L-Homoserine + NADP+ <=> L-Aspartate 4-semialdehyde + NADPH + H+ (R01775, EC 1.1.1.3). Catalysed by homoserine dehydrogenase: FOB21_08435.
Step 4: L-Homoserine => O-Phospho-L-homoserine. ATP + L-Homoserine <=> ADP + O-Phospho-L-homoserine (R01771, EC 2.7.1.39). Catalysed by phosphoserine / homoserine phosphotransferase: thrH (FOB21_14085); homoserine kinase type II: FOB21_11020.
Step 5: O-Phospho-L-homoserine => L-Threonine. O-Phospho-L-homoserine + H2O <=> L-Threonine + Orthophosphate (R01466, EC 4.2.3.1). Catalysed by threonine synthase: FOB21_08440.

[Ornithine biosynthesis, glutamate => ornithine (module M00028, complete in this genome)]
Step 1: L-Glutamate => N-Acetyl-L-glutamate. Acetyl-CoA + L-Glutamate <=> CoA + N-Acetyl-L-glutamate (R00259, EC 2.3.1.1). Catalysed by glutamate N-acetyltransferase / amino-acid N-acetyltransferase: argJ (FOB21_06805); amino-acid N-acetyltransferase: FOB21_10210.
Step 2: N-Acetyl-L-glutamate => N-Acetyl-L-glutamate 5-phosphate. ATP + N-Acetyl-L-glutamate <=> ADP + N-Acetyl-L-glutamate 5-phosphate (R02649, EC 2.7.2.8). Catalysed by acetylglutamate kinase: argB (FOB21_13420).
Step 3: N-Acetyl-L-glutamate 5-phosphate => N-Acetyl-L-glutamate 5-semialdehyde. N-Acetyl-L-glutamate 5-semialdehyde + Orthophosphate + NADP+ <=> N-Acetyl-L-glutamate 5-phosphate + NADPH + H+ (R03443, EC 1.2.1.38). Catalysed by N-acetyl-gamma-glutamyl-phosphate reductase: FOB21_16975.
Step 4: N-Acetyl-L-glutamate 5-semialdehyde => N-Acetylornithine. N-Acetylornithine + 2-Oxoglutarate <=> N-Acetyl-L-glutamate 5-semialdehyde + L-Glutamate (R02283, EC 2.6.1.11). Catalysed by acetylornithine/N-succinyldiaminopimelate aminotransferase: FOB21_15510.
Step 5: N-Acetylornithine => L-Ornithine. N-Acetylornithine + L-Glutamate <=> L-Ornithine + N-Acetyl-L-glutamate (R02282, EC 2.3.1.35). Catalysed by glutamate N-acetyltransferase / amino-acid N-acetyltransferase: argJ.

[Pentose phosphate pathway, non-oxidative phase, fructose-6P => ribose-5P (module M00007, complete in this genome)]
Step 1: D-Fructose 6-phosphate + D-Glyceraldehyde 3-phosphate <=> D-Erythrose 4-phosphate + D-Xylulose 5-phosphate (R01067, EC 2.2.1.1). Catalysed by transketolase: tkt (FOB21_16265).
Step 2: D-Erythrose 4-phosphate + D-Fructose 6-phosphate <=> Sedoheptulose 7-phosphate + D-Glyceraldehyde 3-phosphate. Sedoheptulose 7-phosphate + D-Glyceraldehyde 3-phosphate <=> D-Erythrose 4-phosphate + D-Fructose 6-phosphate (R08575, EC 2.2.1.2). Catalysed by transaldolase: tal (FOB21_02950).
Step 3: Sedoheptulose 7-phosphate + D-Glyceraldehyde 3-phosphate <=> D-Ribose 5-phosphate + D-Xylulose 5-phosphate (R01641, EC 2.2.1.1). Catalysed by transketolase: tkt.
Step 4: D-Xylulose 5-phosphate <=> D-Ribulose 5-phosphate. D-Ribulose 5-phosphate <=> D-Xylulose 5-phosphate (R01529, EC 5.1.3.1). Catalysed by ribulose-phosphate 3-epimerase: FOB21_12995.
Step 5: D-Ribulose 5-phosphate <=> D-Ribose 5-phosphate. D-Ribose 5-phosphate <=> D-Ribulose 5-phosphate (R01056, EC 5.3.1.6). Catalysed by ribose 5-phosphate isomerase A: rpiA (FOB21_16965).

[Serine biosynthesis, glycerate-3P => serine (module M00020, complete in this genome)]
Step 1: 3-Phospho-D-glycerate <=> 3-Phosphonooxypyruvate. 3-Phospho-D-glycerate + NAD+ <=> 3-Phosphonooxypyruvate + NADH + H+ (R01513, EC 1.1.1.95). Catalysed by D-3-phosphoglycerate dehydrogenase / 2-oxoglutarate reductase: serA (FOB21_07830).
Step 2: 3-Phosphonooxypyruvate <=> O-Phospho-L-serine. O-Phospho-L-serine + 2-Oxoglutarate <=> 3-Phosphonooxypyruvate + L-Glutamate (R04173, EC 2.6.1.52). Catalysed by phosphoserine aminotransferase: serC (FOB21_05145).
Step 3: O-Phospho-L-serine => L-Serine. O-Phospho-L-serine + H2O <=> L-Serine + Orthophosphate (R00582, EC 3.1.3.3). Catalysed by phosphoserine phosphatase: serB (FOB21_10340); phosphoserine / homoserine phosphotransferase: thrH.

[Citrate cycle, first carbon oxidation, oxaloacetate => 2-oxoglutarate (module M00010, complete in this genome)]
Step 1: Oxaloacetate + Acetyl-CoA => Citrate. Citrate + CoA <=> Acetyl-CoA + H2O + Oxaloacetate (R00351, EC 2.3.3.1, 2.3.3.5). Catalysed by citrate synthase: gltA (FOB21_14420); 2-methylcitrate synthase: prpC (FOB21_01120).
Step 2: Citrate => Isocitrate. Citrate <=> cis-Aconitate + H2O (R01325, EC 4.2.1.3). Catalysed by aconitate hydratase 2 / 2-methylisocitrate dehydratase: FOB21_02590. Then: Isocitrate <=> cis-Aconitate + H2O (R01900, EC 4.2.1.3). Catalysed by aconitate hydratase 2 / 2-methylisocitrate dehydratase: FOB21_02590. Alternatively: Citrate <=> Isocitrate (R01324, EC 4.2.1.3). Catalysed by aconitate hydratase 2 / 2-methylisocitrate dehydratase: FOB21_02590.
Step 3: Isocitrate => 2-Oxoglutarate. Isocitrate + NADP+ <=> Oxalosuccinate + NADPH + H+ (R01899, EC 1.1.1.42). Catalysed by isocitrate dehydrogenase: FOB21_03895, FOB21_06885. Then: Oxalosuccinate <=> 2-Oxoglutarate + CO2 (R00268, EC 1.1.1.42). Catalysed by isocitrate dehydrogenase: FOB21_03895, FOB21_06885. Alternatively: Isocitrate + NADP+ <=> 2-Oxoglutarate + CO2 + NADPH + H+ (R00267, EC 1.1.1.42). Catalysed by isocitrate dehydrogenase: FOB21_03895, FOB21_06885.

[Proline biosynthesis, glutamate => proline (module M00015, complete in this genome)]
Step 1: L-Glutamate => L-Glutamyl 5-phosphate. ATP + L-Glutamate <=> ADP + L-Glutamyl 5-phosphate (R00239, EC 2.7.2.11). Catalysed by glutamate 5-kinase: FOB21_15370.
Step 2: L-Glutamyl 5-phosphate => L-Glutamate 5-semialdehyde. L-Glutamate 5-semialdehyde + Orthophosphate + NADP+ <=> L-Glutamyl 5-phosphate + NADPH + H+ (R03313, EC 1.2.1.41). Catalysed by glutamate-5-semialdehyde dehydrogenase: FOB21_12200.
Step 3: L-Glutamate 5-semialdehyde => (S)-1-Pyrroline-5-carboxylate. L-Glutamate 5-semialdehyde <=> (S)-1-Pyrroline-5-carboxylate + H2O (R03314). Non-enzymatic.
Step 4: (S)-1-Pyrroline-5-carboxylate => L-Proline. L-Proline + NADP+ <=> (S)-1-Pyrroline-5-carboxylate + NADPH + H+ (R01251, EC 1.5.1.2). Catalysed by pyrroline-5-carboxylate reductase: FOB21_12770.

[Arginine biosynthesis, ornithine => arginine (module M00844, complete in this genome)]
Step 1: Carbamoyl phosphate + L-Ornithine => L-Citrulline. Carbamoyl phosphate + L-Ornithine <=> Orthophosphate + L-Citrulline (R01398, EC 2.1.3.3). Catalysed by ornithine carbamoyltransferase: argF (FOB21_01105).
Step 2: L-Citrulline + L-Aspartate => N-(L-Arginino)succinate. ATP + L-Citrulline + L-Aspartate <=> AMP + Diphosphate + N-(L-Arginino)succinate (R01954, EC 6.3.4.5). Catalysed by argininosuccinate synthase: argG (FOB21_14915).
Step 3: N-(L-Arginino)succinate => L-Arginine + Fumarate. N-(L-Arginino)succinate <=> Fumarate + L-Arginine (R01086, EC 4.3.2.1). Catalysed by argininosuccinate lyase: argH (FOB21_11165).

[Cysteine biosynthesis, serine => cysteine (module M00021, complete in this genome)]
Step 1: L-Serine => O-Acetyl-L-serine. L-Serine + Acetyl-CoA <=> O-Acetyl-L-serine + CoA (R00586, EC 2.3.1.30). Catalysed by serine O-acetyltransferase: FOB21_09540, cysE (FOB21_16425).
Step 2: O-Acetyl-L-serine + Hydrogen sulfide => L-Cysteine. O-Acetyl-L-serine + Hydrogen sulfide <=> L-Cysteine + Acetate (R00897, EC 2.5.1.47). Catalysed by cysteine synthase: cysK (FOB21_02020).

[Methionine biosynthesis, aspartate => homoserine => methionine (module M00017, partly present)]
Step 1: L-Aspartate => 4-Phospho-L-aspartate. Reaction R00480 (FOB21_03995), as in step 1 of module M00016.
Step 2: 4-Phospho-L-aspartate => L-Aspartate 4-semialdehyde. Reaction R02291 (asd), as in step 2 of module M00016.
Step 3: L-Aspartate 4-semialdehyde => L-Homoserine. Reaction R01773 (FOB21_08435), as in step 3 of module M00018. Alternatively: Reaction R01775 (FOB21_08435), as in step 3 of module M00018.
Step 4: L-Homoserine => O-Succinyl-L-homoserine. Succinyl-CoA + L-Homoserine <=> CoA + O-Succinyl-L-homoserine (R01777, EC 2.3.1.46). Catalysed by homoserine O-acetyltransferase/O-succinyltransferase: FOB21_12125.
Step 5: O-Succinyl-L-homoserine => L-Cystathionine. Reaction R03260. No gene is listed for this step.
Step 6: From the product of step 3: L-Homoserine => O-Phospho-L-homoserine. Reaction R01771 (thrH, FOB21_11020), as in step 4 of module M00018.
Step 7: O-Phospho-L-homoserine => L-Cystathionine. Reaction R13363. No gene is listed for this step.
Step 8: L-Cystathionine => L-Homocysteine. L-Cystathionine + H2O <=> L-Homocysteine + Ammonia + Pyruvate (R01286, EC 4.4.1.13). Catalysed by cysteine-S-conjugate beta-lyase: FOB21_07570.
Step 9: L-Homocysteine => L-Methionine. 5-Methyltetrahydrofolate + L-Homocysteine <=> Tetrahydrofolate + L-Methionine (R00946, EC 2.1.1.13). Catalysed by 5-methyltetrahydrofolate--homocysteine methyltransferase: metH (FOB21_14230). Alternatively: 5-Methyltetrahydropteroyltri-L-glutamate + L-Homocysteine <=> Tetrahydropteroyltri-L-glutamate + L-Methionine (R04405, EC 2.1.1.14). Catalysed by 5-methyltetrahydropteroyltriglutamate--homocysteine methyltransferase: FOB21_00675.

[Glycolysis, core module involving three-carbon compounds (module M00002, partly present)]
Step 1: Glycerone phosphate <=> D-Glyceraldehyde 3-phosphate. D-Glyceraldehyde 3-phosphate <=> Glycerone phosphate (R01015, EC 5.3.1.1). Catalysed by triosephosphate isomerase (TIM): FOB21_08285.
Step 2: D-Glyceraldehyde 3-phosphate <=> 3-Phospho-D-glyceroyl phosphate. D-Glyceraldehyde 3-phosphate + Orthophosphate + NAD+ <=> 3-Phospho-D-glyceroyl phosphate + NADH + H+ (R01061, EC 1.2.1.12). Catalysed by glyceraldehyde 3-phosphate dehydrogenase (phosphorylating): FOB21_03985, FOB21_15340.
Step 3: 3-Phospho-D-glyceroyl phosphate <=> 3-Phospho-D-glycerate. ATP + 3-Phospho-D-glycerate <=> ADP + 3-Phospho-D-glyceroyl phosphate (R01512, EC 2.7.2.3). Catalysed by phosphoglycerate kinase: pgk (FOB21_16695).
Step 4: 3-Phospho-D-glycerate <=> 2-Phospho-D-glycerate. 2-Phospho-D-glycerate <=> 3-Phospho-D-glycerate (R01518, EC 5.4.2.12). Catalysed by 2,3-bisphosphoglycerate-independent phosphoglycerate mutase: FOB21_08470.
Step 5: 2-Phospho-D-glycerate <=> Phosphoenolpyruvate. 2-Phospho-D-glycerate <=> Phosphoenolpyruvate + H2O (R00658, EC 4.2.1.11). Catalysed by enolase 1/2/3: FOB21_02490.
Step 6: Phosphoenolpyruvate => Pyruvate. Reaction R00200. No gene is listed for this step.

[Isoleucine biosynthesis, pyruvate => 2-oxobutanoate (module M00535, partly present)]
Step 1: Pyruvate => (R)-2-Methylmalate. Reaction R07399. No gene is listed for this step.
Step 2: (R)-2-Methylmalate => 2-Methylmaleate. (R)-2-Methylmalate <=> 2-Methylmaleate + H2O (R03896, EC 4.2.1.35). Catalysed by 3-isopropylmalate/(R)-2-methylmalate dehydratase large subunit: leuC (FOB21_11840); 3-isopropylmalate/(R)-2-methylmalate dehydratase small subunit: leuD (FOB21_11845).
Step 3: 2-Methylmaleate => D-erythro-3-Methylmalate. 2-Methylmaleate + H2O <=> D-erythro-3-Methylmalate (R03898, EC 4.2.1.35). Catalysed by 3-isopropylmalate/(R)-2-methylmalate dehydratase large subunit: leuC; 3-isopropylmalate/(R)-2-methylmalate dehydratase small subunit: leuD.
Step 4: D-erythro-3-Methylmalate => 2-Oxobutanoate. 2-Oxobutanoate + CO2 + NADH + H+ <=> D-erythro-3-Methylmalate + NAD+ (R00994, EC 1.1.1.85). Catalysed by 3-isopropylmalate dehydrogenase: leuB (FOB21_11855).

[Tyrosine biosynthesis, chorismate => arogenate => tyrosine (module M00040, partly present)]
Step 1: Chorismate <=> Prephenate (R01715, EC 5.4.99.5). Catalysed by chorismate mutase / prephenate dehydratase: pheA (FOB21_04065).
Step 2: Prephenate => L-Arogenate. Reaction R01731. No gene is listed for this step.
Step 3: L-Arogenate => L-Tyrosine. L-Arogenate + NAD+ <=> L-Tyrosine + CO2 + NADH + H+ (R00732, EC 1.3.1.43). Catalysed by cyclohexadieny/prephenate dehydrogenase / 3-phosphoshikimate 1-carboxyvinyltransferase: FOB21_04055.

[Further reactions]
* L-2-Amino-6-oxoheptanedioate => meso-2,6-Diaminoheptanedioate. meso-2,6-Diaminoheptanedioate + NADP+ + H2O <=> L-2-Amino-6-oxoheptanedioate + Ammonia + NADPH + H+ (R02755, EC 1.4.1.16). Catalysed by diaminopimelate dehydrogenase: FOB21_15185.
* L-Threonine => 2-Oxobutanoate. L-Threonine <=> 2-Oxobutanoate + Ammonia (R00996, EC 4.3.1.19). Catalysed by threonine dehydratase: ilvA (FOB21_16960).
* L-Methionine => S-Adenosyl-L-methionine. Orthophosphate + Diphosphate + S-Adenosyl-L-methionine <=> ATP + L-Methionine + H2O (R00177, EC 2.5.1.6). Catalysed by S-adenosylmethionine synthetase: FOB21_16255.
* S-Adenosyl-L-homocysteine => S-Ribosyl-L-homocysteine. S-Adenosyl-L-homocysteine + H2O <=> S-Ribosyl-L-homocysteine + Adenine (R00194, EC 3.2.2.9). Catalysed by adenosylhomocysteine nucleosidase: FOB21_10175.
* D-Fructose 1,6-bisphosphate <=> D-Glyceraldehyde 3-phosphate. D-Fructose 1,6-bisphosphate <=> Glycerone phosphate + D-Glyceraldehyde 3-phosphate (R01068, EC 4.1.2.13). Catalysed by fructose-bisphosphate aldolase, class II: FOB21_16705.
* Prephenate => Phenylpyruvate. Prephenate <=> Phenylpyruvate + H2O + CO2 (R01373, EC 4.2.1.51). Catalysed by chorismate mutase / prephenate dehydratase: pheA.
* Phenylpyruvate => L-Phenylalanine. L-Phenylalanine + 2-Oxoglutarate <=> Phenylpyruvate + L-Glutamate (R00694, EC 2.6.1.1, 2.6.1.9). Catalysed by aspartate aminotransferase: FOB21_04625; histidinol-phosphate aminotransferase: FOB21_04060, FOB21_12890.
* Prephenate => 3-(4-Hydroxyphenyl)pyruvate. Prephenate + NAD+ <=> 3-(4-Hydroxyphenyl)pyruvate + CO2 + NADH + H+ (R01728, EC 1.3.1.12). Catalysed by cyclohexadieny/prephenate dehydrogenase / 3-phosphoshikimate 1-carboxyvinyltransferase: FOB21_04055.
* 3-(4-Hydroxyphenyl)pyruvate => L-Tyrosine. L-Tyrosine + 2-Oxoglutarate <=> 3-(4-Hydroxyphenyl)pyruvate + L-Glutamate (R00734, EC 2.6.1.1, 2.6.1.9). Catalysed by aspartate aminotransferase: FOB21_04625; histidinol-phosphate aminotransferase: FOB21_04060, FOB21_12890.
* L-Arogenate => L-Phenylalanine. L-Arogenate <=> L-Phenylalanine + H2O + CO2 (R00691, EC 4.2.1.51). Catalysed by chorismate mutase / prephenate dehydratase: pheA.
* D-Ribose 5-phosphate => 5-Phospho-alpha-D-ribose 1-diphosphate. ATP + D-Ribose 5-phosphate <=> AMP + 5-Phospho-alpha-D-ribose 1-diphosphate (R01049, EC 2.7.6.1). Catalysed by ribose-phosphate pyrophosphokinase: prs (FOB21_05610).
* L-Aspartate 4-semialdehyde => L-2,4-Diaminobutanoate. L-Glutamate + L-Aspartate 4-semialdehyde <=> 2-Oxoglutarate + L-2,4-Diaminobutanoate (R06977, EC 2.6.1.76). Catalysed by diaminobutyrate-2-oxoglutarate transaminase: FOB21_15385.
* 3-Methyl-2-oxobutanoic acid => alpha-Isopropylmalate. alpha-Isopropylmalate + CoA <=> Acetyl-CoA + 3-Methyl-2-oxobutanoic acid + H2O (R01213, EC 2.3.3.13). Catalysed by 2-isopropylmalate synthase: leuA (FOB21_12130).
* alpha-Isopropylmalate => (2R,3S)-3-Isopropylmalate. (2R,3S)-3-Isopropylmalate <=> alpha-Isopropylmalate (R10170, EC 4.2.1.33). Catalysed by 3-isopropylmalate/(R)-2-methylmalate dehydratase large subunit: leuC; 3-isopropylmalate/(R)-2-methylmalate dehydratase small subunit: leuD.
* (2R,3S)-3-Isopropylmalate => 4-Methyl-2-oxopentanoate. (2R,3S)-3-Isopropylmalate + NAD+ <=> 4-Methyl-2-oxopentanoate + CO2 + NADH + H+ (R10052, EC 1.1.1.85). Catalysed by 3-isopropylmalate dehydrogenase: leuB.
* L-Aspartate <=> Oxaloacetate. L-Aspartate + 2-Oxoglutarate <=> Oxaloacetate + L-Glutamate (R00355, EC 2.6.1.1). Catalysed by aspartate aminotransferase: FOB21_04625.
* L-Glutamate => L-Glutamine. ATP + L-Glutamate + Ammonia <=> ADP + Orthophosphate + L-Glutamine (R00253, EC 6.3.1.2). Catalysed by glutamine synthetase: glnA (FOB21_15160).
* L-Glutamine => L-Glutamate. 2 L-Glutamate + NADP+ <=> L-Glutamine + 2-Oxoglutarate + NADPH + H+ (R00114, EC 1.4.1.13). Catalysed by glutamate synthase (NADPH) large chain: gltB (FOB21_08040); glutamate synthase (NADPH) small chain: FOB21_08035.
* Glycine <=> L-Serine. 5,10-Methylenetetrahydrofolate + Glycine + H2O <=> Tetrahydrofolate + L-Serine (R00945, EC 2.1.2.1). Catalysed by glycine hydroxymethyltransferase: FOB21_04210.
* L-Serine => Pyruvate. L-Serine <=> Pyruvate + Ammonia (R00220, EC 4.3.1.19). Catalysed by threonine dehydratase: ilvA.
* 2-Oxoglutarate <=> L-Glutamate. L-Alanine + 2-Oxoglutarate <=> Pyruvate + L-Glutamate (R00258, EC 2.6.1.2). Catalysed by alanine-synthesizing transaminase: FOB21_03880.
* (S)-1-Pyrroline-5-carboxylate => L-Proline. L-Proline + NAD+ <=> (S)-1-Pyrroline-5-carboxylate + NADH + H+ (R01248, EC 1.5.1.2). Catalysed by pyrroline-5-carboxylate reductase: FOB21_12770.
* O-Phospho-L-serine => L-Cysteine. O-Phospho-L-serine + Hydrogen sulfide <=> L-Cysteine + Orthophosphate (R07274, EC 2.5.1.47). Catalysed by cysteine synthase: cysK.
* O-Acetyl-L-serine => S-Sulfo-L-cysteine. O-Acetyl-L-serine + Thiosulfate <=> S-Sulfo-L-cysteine + Acetate (R03132, EC 2.5.1.144). Catalysed by S-sulfo-L-cysteine synthase (O-acetyl-L-serine-dependent): cysM (FOB21_06955).
* L-Histidinol => L-Histidine. L-Histidinol + 2 NAD+ + H2O <=> L-Histidine + 2 NADH + 2 H+ (R01158, EC 1.1.1.23). Catalysed by histidinol dehydrogenase: hisD.
* L-Leucine <=> 4-Methyl-2-oxopentanoate. L-Leucine + 2-Oxoglutarate <=> 4-Methyl-2-oxopentanoate + L-Glutamate (R01090, EC 2.6.1.42). Catalysed by branched-chain amino acid aminotransferase: FOB21_12500.

[Modules complete in this genome]
* Lysine biosynthesis, DAP dehydrogenase pathway, aspartate => lysine (M00526)
* Valine/isoleucine biosynthesis, pyruvate => valine / 2-oxobutanoate => isoleucine (M00019)
* Serine biosynthesis, glycerate-3P => serine (M00020)
* Cysteine biosynthesis, serine => cysteine (M00021)
* Shikimate pathway, phosphoenolpyruvate + erythrose-4P => chorismate (M00022)
* Tryptophan biosynthesis, chorismate => tryptophan (M00023)
* Histidine biosynthesis, PRPP => histidine (M00026)
* Ornithine biosynthesis, glutamate => ornithine (M00028)
* Citrate cycle, first carbon oxidation, oxaloacetate => 2-oxoglutarate (M00010)
* PRPP biosynthesis, ribose-5P => PRPP (M00005)
* Pentose phosphate pathway, non-oxidative phase, fructose-6P => ribose-5P (M00007)
* Proline biosynthesis, glutamate => proline (M00015)
* Lysine biosynthesis, succinyl-DAP pathway, aspartate => lysine (M00016)
* Threonine biosynthesis, aspartate => homoserine => threonine (M00018)
* Isoleucine biosynthesis, threonine => 2-oxobutanoate => isoleucine (M00570)
* Leucine biosynthesis, 2-oxoisovalerate => 2-oxoisocaproate (M00432)
* Arginine biosynthesis, ornithine => arginine (M00844)
